Cardiolipin Biosynthesis CL(16:1(9Z)/18:2(9Z,12Z)/16:1(9Z)/18:2(9Z,12Z)) (SMP0069183, PW070196)

Organism: Mus musculus
Category: Metabolic

Steps
1. NADH + Dihydroxyacetone phosphate + Hydrogen Ion => NAD + Glycerol 3-phosphate; catalyst: Glycerol-3-phosphate dehydrogenase [NAD(+)], cytoplasmic (Gpd1)
2. Palmitoleyl-CoA + Glycerol 3-phosphate => Coenzyme A + LPA(16:1(9Z)/0:0); catalyst: Glycerol-3-phosphate acyltransferase 1, mitochondrial (Gpam)
3. Linoleoyl-CoA + LPA(16:1(9Z)/0:0) => Coenzyme A + PA(16:1(9Z)/18:2(9Z,12Z)); catalyst: 1-acyl-sn-glycerol-3-phosphate acyltransferase epsilon (Agpat5)
4. Transport: PA(16:1(9Z)/18:2(9Z,12Z)) [Mitochondrial Outer Membrane] => PA(16:1(9Z)/18:2(9Z,12Z)) [Mitochondrial Inner Membrane]
5. PA(16:1(9Z)/18:2(9Z,12Z)) + Cytidine triphosphate => Pyrophosphate + CDP-DG(16:1(9Z)/18:2(9Z,12Z)); catalyst: Phosphatidate cytidylyltransferase 2 (Cds2); EC 2.7.7.41
6. CDP-DG(16:1(9Z)/18:2(9Z,12Z)) + Glycerol 3-phosphate => Cytidine monophosphate + PGP(16:1(9Z)/18:2(9Z,12Z)); catalyst: CDP-diacylglycerol--glycerol-3-phosphate 3-phosphatidyltransferase, mitochondrial (Pgs1); EC 2.7.8.5
7. Water + PGP(16:1(9Z)/18:2(9Z,12Z)) => PG(16:1(9Z)/18:2(9Z,12Z)) + Phosphate; catalyst: Phosphatidylglycerophosphatase and protein-tyrosine phosphatase 1 (Ptpmt1)
8. PG(16:1(9Z)/18:2(9Z,12Z)) + CDP-DG(16:1(9Z)/18:2(9Z,12Z)) => Cytidine monophosphate + CL(16:1(9Z)/18:2(9Z,12Z)/16:1(9Z)/18:2(9Z,12Z)); catalyst: Cardiolipin synthase (CMP-forming) (Crls1)

Linked pathways
Glycolysis via Dihydroxyacetone phosphate

Proteins
Glycerol-3-phosphate acyltransferase 1, mitochondrial (Gpam, Q61586); Phosphatidylglycerophosphatase and protein-tyrosine phosphatase 1 (Ptpmt1, Q66GT5); CDP-diacylglycerol--glycerol-3-phosphate 3-phosphatidyltransferase, mitochondrial (Pgs1, Q8BHF7); Phosphatidate cytidylyltransferase 2 (Cds2, Q99L43); 1-acyl-sn-glycerol-3-phosphate acyltransferase epsilon (Agpat5, Q9D1E8); Cardiolipin synthase (CMP-forming) (Crls1, Q80ZM8); Glycerol-3-phosphate dehydrogenase [NAD(+)], cytoplasmic (Gpd1, P13707)

Metabolites
CDP-DG(16:1(9Z)/18:2(9Z,12Z)); CL(16:1(9Z)/18:2(9Z,12Z)/16:1(9Z)/18:2(9Z,12Z)); Coenzyme A; Cytidine monophosphate; Cytidine triphosphate; Dihydroxyacetone phosphate; Glycerol 3-phosphate; Hydrogen Ion; LPA(16:1(9Z)/0:0); Linoleoyl-CoA; NAD; NADH; PA(16:1(9Z)/18:2(9Z,12Z)); PG(16:1(9Z)/18:2(9Z,12Z)); PGP(16:1(9Z)/18:2(9Z,12Z)); Palmitoleyl-CoA; Phosphate; Pyrophosphate; Water

Description
Cardiolipin (CL) is an important component of the inner mitochondrial membrane where it constitutes about 20% of the total lipid composition. It is essential for the optimal function of numerous enzymes that are involved in mitochondrial energy metabolism (Wikipedia). Cardiolipin biosynthesis occurs mainly in the mitochondria, but there also exists an alternative synthesis route for CDP-diacylglycerol that takes place in the endoplasmic reticulum. This second route may supplement this pathway. All membrane-localized enzymes are coloured dark green in the image. First, dihydroxyacetone phosphate (or glycerone phosphate) from glycolysis is used by the cytosolic enzyme glycerol-3-phosphate dehydrogenase [NAD(+)] to synthesize sn-glycerol 3-phosphate. Second, the mitochondrial outer membrane enzyme glycerol-3-phosphate acyltransferase esterifies an acyl-group to the sn-1 position of sn-glycerol 3-phosphate to form 1-acyl-sn-glycerol 3-phosphate (lysophosphatidic acid or LPA). Third, the enzyme 1-acyl-sn-glycerol-3-phosphate acyltransferase converts LPA into phosphatidic acid (PA or 1,2-diacyl-sn-glycerol 3-phosphate) by esterifying an acyl-group to the sn-2 position of the glycerol backbone. PA is then transferred to the inner mitochondrial membrane to continue cardiolipin synthesis. Fourth, magnesium-dependent phosphatidate cytidylyltransferase catalyzes the conversion of PA into CDP-diacylglycerol. Fifth, CDP-diacylglycerol--glycerol-3-phosphate 3-phosphatidyltransferase synthesizes phosphatidylglycerophosphate (PGP). Sixth, phosphatidylglycerophosphatase and protein-tyrosine phosphatase dephosphorylates PGP to form phosphatidylglycerol (PG). Last, cardiolipin synthase catalyzes the synthesis of cardiolipin by transferring a phosphatidyl group from a second CDP-diacylglycerol to PG. It requires a divalent metal cation cofactor.